One subsystem of 940296.3 (emmamglass/PATHGENN), a genome-scale metabolic model of Neisseria gonorrhoeae TCDC-NG08107: 5 reactions and 3 genes.
The model file names no subsystems; reactions are grouped by the subsystem or pathway that their identifiers have in BiGG, VMH, KEGG or MetaCyc, so a group may be only a fragment of its pathway.
The model names genes by KEGG entries, such as nla:NLA_2780. These are probably homologs, not this organism's own genes.

reaction | equation | compartment | EC | gene rule | PMID
6-Methylthiopurine 5'-Monophosphate Ribonucleotide:Diphosphate Phospho-D-Ribosyltransferase | 6-Methylmercaptopurine + PRPP ⇌ 6-Methylthioinosine-5'-monophosphate + PPi + H+ | cytosol | 2.4.2.8 | nla:NLA_2780 | -
6-Thioinosine 5'-Monophosphate:Diphosphate Phospho-D-Ribosyltransferase | Mercaptopurine + PRPP ⇌ 6-Thioinosine 5'-monophosphate + PPi + H+ | cytosol | 2.4.2.8 | nla:NLA_2780 | -
6-thioinosine 5'-monophosphate:NAD+ oxidoreductase | H2O + NAD + 6-Thioinosine 5'-monophosphate ⇌ 6-Thioxanthine 5'-monophosphate + NADH + H+ | cytosol | 1.1.1.205 | ngk:NGK_1012 | -
6-Thioxanthine 5'-Monophosphate:L-Glutamine Amido-Ligase (Amp-Forming) | 6-Thioxanthine 5'-monophosphate + H2O + ATP + L-Glutamine ⇌ 6-Thioguanosine monophosphate + PPi + AMP + L-Glutamate + 3 H+ | cytosol | 6.3.5.2 | ngk:NGK_2643 | -
6-Thioguanosine Monophosphate:Diphosphate Phospho-D-Ribosyltransferase | Thioguanine + PRPP ⇌ 6-Thioguanosine monophosphate + PPi + H+ | cytosol | 2.4.2.8 | nla:NLA_2780 | -

Genes: nla:NLA_2780, ngk:NGK_2643, ngk:NGK_1012

Subsystem: Drug metabolism - other enzymes